EMBL GEMs Clostridium botulinum B str Eklund 17B NRP: Tyrosine, Tryptophan, and Phenylalanine Metabolism
Organism: Clostridium botulinum B str Eklund 17B NRP
15 reactions and 16 genes.
The model file names no subsystems; reactions are grouped by the subsystem or pathway that their identifiers have in BiGG, VMH, KEGG or MetaCyc, so a group may be only a fragment of its pathway.

reaction | equation | compartment | EC | gene rule | PMID
3-deoxy-D-arabino-heptulosonate 7-phosphate synthetase | D-Erythrose 4-phosphate + H2O + Phosphoenolpyruvate → 2-Dehydro-3-deoxy-D-arabino-heptonate 7-phosphate + Phosphate | cytosol | 2.5.1.54 | WP_012425342.1 | -
3-dehydroquinate synthase | 2-Dehydro-3-deoxy-D-arabino-heptonate 7-phosphate → 3-Dehydroquinate + Phosphate | cytosol | 4.2.3.4 | WP_012423593.1 | -
3-dehydroquinate dehydratase, irreversible | 3-Dehydroquinate → 3-Dehydroshikimate + H2O | cytosol | 4.2.1.10 | WP_012425448.1 | -
Shikimate dehydrogenase | 3-Dehydroshikimate + H+ + NADPH ⇌ NADP+ + Shikimate | cytosol | 1.1.1.282 | WP_012423035.1 | -
Shikimate kinase | ATP + Shikimate → ADP + H+ + Shikimate 5-phosphate | cytosol | 2.7.1.71 | WP_012424902.1 | -
3-phosphoshikimate 1-carboxyvinyltransferase | Phosphoenolpyruvate + Shikimate 5-phosphate ⇌ 5-O-(1-Carboxyvinyl)-3-phosphoshikimate + Phosphate | cytosol | 2.5.1.19 | WP_012425840.1 | -
Chorismate synthase | 5-O-(1-Carboxyvinyl)-3-phosphoshikimate → Chorismate + Phosphate | cytosol | 4.2.3.5 | WP_012425396.1 | -
Chorismate mutase | Chorismate → Prephenate | cytosol | 5.4.99.5 | WP_012423263.1 or WP_012424485.1 or WP_012425342.1 | -
Prephenate dehydrogenase | NAD+ + Prephenate → 3-(4-Hydroxyphenyl)pyruvate + CO2 + NADH | cytosol | 1.3.1.12 | WP_012422630.1 | -
Tyrosine transaminase | 2-Oxoglutarate + L-Tyrosine ⇌ 3-(4-Hydroxyphenyl)pyruvate + L-Glutamate | cytosol | 2.6.1.1, 2.6.1.5, 2.6.1.57 | WP_012422697.1 or WP_012423129.1 or WP_012424206.1 or WP_012425344.1 | -
Phenylalanine transaminase | 2-Oxoglutarate + L-Phenylalanine ⇌ L-Glutamate + Phenylpyruvate | cytosol | 2.6.1.9 | WP_012422697.1 or WP_012423129.1 or WP_012424206.1 or WP_012425072.1 or WP_012425344.1 | -
Prephenate dehydratase | H+ + Prephenate → CO2 + H2O + Phenylpyruvate | cytosol | 4.2.1.91 | WP_012424485.1 | -
Indole 3 pyruvate decarboxylase | H+ + Indolepyruvate ⇌ CO2 + Indole 3 acetaldehyde | cytosol | 4.1.1.74 | - | -
Tryptophanase (L-tryptophan) | H2O + L-Tryptophan ⇌ Indole + Ammonium + Pyruvate | cytosol | 4.1.99.1 | - | -
Tryptophan synthase (indole) | Indole + L-Serine → H2O + L-Tryptophan | cytosol | 4.2.1.20 | WP_012424400.1 | -

Genes: WP_012423263.1, WP_012424485.1, WP_012425342.1, WP_012425396.1, WP_012423593.1, WP_012425448.1, WP_012422697.1, WP_012423129.1, WP_012424206.1, WP_012425072.1, WP_012425344.1, WP_012422630.1, WP_012425840.1, WP_012423035.1, WP_012424902.1, WP_012424400.1